One subsystem of SRR9220559.asm1 (Gibbons-Lab/2021_microbiome_course_data), a genome-scale metabolic model of an organism or community that the file does not name: 10 reactions and 12 genes.
The model file names no subsystems; reactions are grouped by the subsystem or pathway that their identifiers have in BiGG, VMH, KEGG or MetaCyc, so a group may be only a fragment of its pathway.

1. Acetyl CoA C acyltransferase  decanoyl CoA, EC 2.3.1.16
   Acetyl-CoA + Decanoyl CoA <-> 3-Oxododecanoyl-CoA + CoA  (cytosol)
   Genes: k141_151_29

2. Acetyl CoA C acyltransferase  dodecanoyl CoA
   Acetyl-CoA + Dodecanoyl CoA n C120CoA <-> 3-Oxotetradecanoyl-CoA + CoA  (cytosol)
   Genes: k141_151_29

3. Acyl CoA dehydrogenase  decanoyl CoA, EC 1.3.99.3
   Decanoyl CoA + NAD+ <-> Trans-Dec-2-enoyl-CoA + H+ + NADH  (cytosol)
   Genes: k141_32_97

4. Acyl CoA dehydrogenase  dodecanoyl CoA
   Dodecanoyl CoA n C120CoA + NAD+ <-> H+ + NADH + Trans Dodec 2 enoyl CoA  (cytosol)
   Genes: k141_32_97

5. 3 hydroxyacyl CoA dehydratase  3 hydroxydodecanoyl CoA, EC 4.2.1.17, 4.2.1.74
   (S)-3-Hydroxydodecanoyl-CoA <-> H2O + Trans Dodec 2 enoyl CoA  (cytosol)
   Genes: k141_199_5

6. Acyl-CoA dehydrogenase (hexadecanoyl-CoA)
   NAD+ + Palmitoyl-CoA (n-C16:0CoA) <-> H+ + Trans-Hexadec-2-enoyl-CoA + NADH  (cytosol)
   Genes: k141_162_61 or k141_32_97

7. 3 hydroxyacyl CoA dehydrogenase  acetoacetyl CoA, EC 1.1.1.35
   Acetoacetyl-CoA + H+ + NADH <-> S 3 Hydroxybutyryl CoA + NAD+  (cytosol)
   Genes: k141_199_3

8. 3 hydroxyacyl CoA dehydratase  3 hydroxybutanoyl CoA, EC 4.2.1.150, 4.2.1.17, 4.2.1.55
   S 3 Hydroxybutyryl CoA <-> Crotonoyl-CoA + H2O  (cytosol)
   Genes: k141_199_5

9. 3 hydroxyacyl CoA dehydrogenase
   3-Hydroxy-2-methylpropanoate + NAD+ -> H+ + S Methylmalonate semialdehyde + NADH  (cytosol)
   Genes: k141_199_3

10. B-ketoacyl synthetase (n-C14:0), EC 2.3.1.41
   Acetyl-CoA + 17 H+ + 6 Malonyl CoA + 12 NADPH -> 6 CO2 + 7 CoA + 5 H2O + 12 NADP+ + Tetradecanoate (n-C14:0)  (cytosol)
   Genes: (k141_201_62 and k141_229_113 and k141_229_115 and k141_229_116 and k141_229_117) or (k141_229_113 and k141_229_115 and k141_229_116 and k141_229_117 and k141_48_48 and k141_75_44)

Subsystem: Lipids